# Biosynthesis of nucleotide sugars - Zonotrichia leucophrys gambelii (white-crowned sparrow)
KEGG pathway zle01250
Organism: Zonotrichia leucophrys gambelii (white-crowned sparrow) (Eukaryotes > Animals > Birds > Passeriformes)
Projected from a reference pathway through KEGG orthologs, so not all of it need apply to this organism.
Only part of this genome's gene assignments is listed here.
Class: Pathway map

CMP-Neu5Ac/Neu5Gc biosynthesis, animals, UDP-GlcNAc => CMP-Neu5Ac => CMP-Neu5Gc (module M00955, complete in this genome)
1. UDP-N-acetyl-alpha-D-glucosamine => N-Acetyl-D-mannosamine. UDP-N-acetyl-alpha-D-glucosamine + H2O <=> N-Acetyl-D-mannosamine + UDP (R00414, EC 3.2.1.183). Catalysed by bifunctional UDP-N-acetylglucosamine 2-epimerase / N-acetylmannosamine kinase: GNE (135460157).
2. N-Acetyl-D-mannosamine => N-Acetyl-D-mannosamine 6-phosphate. ATP + N-Acetyl-D-mannosamine <=> ADP + N-Acetyl-D-mannosamine 6-phosphate (R02705, EC 2.7.1.60). Catalysed by bifunctional UDP-N-acetylglucosamine 2-epimerase / N-acetylmannosamine kinase: GNE.
3. N-Acetyl-D-mannosamine 6-phosphate => N-Acetylneuraminate 9-phosphate. N-Acetylneuraminate 9-phosphate + Orthophosphate <=> N-Acetyl-D-mannosamine 6-phosphate + Phosphoenolpyruvate + H2O (R04435, EC 2.5.1.56, 2.5.1.57). Catalysed by sialic acid synthase: NANS (135460015).
4. N-Acetylneuraminate 9-phosphate => N-Acetylneuraminate. N-Acetylneuraminate 9-phosphate + H2O <=> N-Acetylneuraminate + Orthophosphate (R01805, EC 3.1.3.29). Catalysed by N-acylneuraminate-9-phosphatase: NANP (135445759).
5. N-Acetylneuraminate <=> CMP-N-acetylneuraminate. CTP + N-Acetylneuraminate <=> Diphosphate + CMP-N-acetylneuraminate (R01117, EC 2.7.7.43). Catalysed by N-acylneuraminate/3-deoxy-D-glycero-D-galacto-nononate cytidylyltransferase: CMAS (135442088).
6. CMP-N-acetylneuraminate <=> CMP-N-glycoloylneuraminate. Reaction R01115.

UDP-GlcNAc biosynthesis, eukaryotes, Fru-6P => UDP-GlcNAc (module M00892, complete in this genome)
1. D-Fructose 6-phosphate => D-Glucosamine 6-phosphate. L-Glutamine + D-Fructose 6-phosphate <=> L-Glutamate + D-Glucosamine 6-phosphate (R00768, EC 2.6.1.16). Catalysed by glutamine---fructose-6-phosphate transaminase (isomerizing): GFPT2 (135453613), GFPT1 (135456832).
2. D-Glucosamine 6-phosphate => N-Acetyl-D-glucosamine 6-phosphate. Acetyl-CoA + D-Glucosamine 6-phosphate <=> CoA + N-Acetyl-D-glucosamine 6-phosphate (R02058, EC 2.3.1.4). Catalysed by glucosamine-phosphate N-acetyltransferase: GNPNAT1 (135449227).
3. N-Acetyl-D-glucosamine 6-phosphate <=> N-Acetyl-alpha-D-glucosamine 1-phosphate (R08193, EC 5.4.2.3). Catalysed by phosphoacetylglucosamine mutase: PGM3 (135445267).
4. N-Acetyl-alpha-D-glucosamine 1-phosphate => UDP-N-acetyl-alpha-D-glucosamine. UTP + N-Acetyl-alpha-D-glucosamine 1-phosphate <=> Diphosphate + UDP-N-acetyl-alpha-D-glucosamine (R00416, EC 2.7.7.23). Catalysed by UDP-N-acetylglucosamine/UDP-N-acetylgalactosamine diphosphorylase: UAP1 (135451102), UAP1L1 (135455017).

UDP-Glc biosynthesis, Glc => UDP-Glc (module M00549, complete in this genome)
1. alpha-D-Glucose => alpha-D-Glucose 6-phosphate. ATP + alpha-D-Glucose <=> ADP + alpha-D-Glucose 6-phosphate (R01786, EC 2.7.1.1, 2.7.1.2). Catalysed by hexokinase: HK3 (135453886), 135457022; glucokinase: GCK (135457029).
2. alpha-D-Glucose 6-phosphate => D-Glucose 1-phosphate. D-Glucose 1-phosphate <=> alpha-D-Glucose 6-phosphate (R00959, EC 5.4.2.2). Catalysed by phosphoglucomutase: PGM1 (135451328); phosphoglucomutase / phosphopentomutase: PGM2 (135446473).
3. D-Glucose 1-phosphate => UDP-glucose. UTP + D-Glucose 1-phosphate <=> Diphosphate + UDP-glucose (R00289, EC 2.7.7.9). Catalysed by UTP--glucose-1-phosphate uridylyltransferase: UGP2 (135445964).

GDP-Man biosynthesis, Man => GDP-Man (module M01015, complete in this genome)
1. D-Mannose => D-Mannose 6-phosphate. ATP + D-Mannose <=> ADP + D-Mannose 6-phosphate (R01326, EC 2.7.1.1). Catalysed by hexokinase: HK3, 135457022.
2. D-Mannose 6-phosphate <=> D-Mannose 1-phosphate (R01818, EC 5.4.2.8). Catalysed by phosphomannomutase: PMM1 (135442475), PMM2 (135454315).
3. D-Mannose 1-phosphate => GDP-mannose. GTP + D-Mannose 1-phosphate <=> Diphosphate + GDP-mannose (R00885, EC 2.7.7.13). Catalysed by mannose-1-phosphate guanylyltransferase: GMPPA (135450532), GMPPB (135453062).

UDP-Gal biosynthesis, Gal => UDP-Gal (module M00554, complete in this genome)
1. alpha-D-Galactose => alpha-D-Galactose 1-phosphate. ATP + alpha-D-Galactose <=> ADP + alpha-D-Galactose 1-phosphate (R01092, EC 2.7.1.6). Catalysed by galactokinase: GALK1 (135455279).
2. alpha-D-Galactose 1-phosphate => UDP-alpha-D-galactose. UDP-glucose + alpha-D-Galactose 1-phosphate <=> D-Glucose 1-phosphate + UDP-alpha-D-galactose (R00955, EC 2.7.7.12). Catalysed by UDPglucose--hexose-1-phosphate uridylyltransferase: GALT (135459491).

GDP-L-Fuc biosynthesis, GDP-Man => GDP-L-Fuc (module M01016, complete in this genome)
1. GDP-mannose => GDP-4-dehydro-6-deoxy-D-mannose. GDP-mannose <=> GDP-4-dehydro-6-deoxy-D-mannose + H2O (R00888, EC 4.2.1.47). Catalysed by GDPmannose 4,6-dehydratase: GMDS (135444150).
2. GDP-4-dehydro-6-deoxy-D-mannose => GDP-L-fucose. GDP-L-fucose + NADP+ <=> GDP-4-dehydro-6-deoxy-D-mannose + NADPH + H+ (R05692, EC 1.1.1.271). Catalysed by GDP-L-fucose synthase: GFUS (135444715).

UDP-Xyl/L-Ara biosynthesis, UDP-Glc => UDP-Xyl => UDP-L-Ala (module M00997, partly present)
1. UDP-glucose => UDP-glucuronate. UDP-glucose + H2O + 2 NAD+ <=> UDP-glucuronate + 2 NADH + 2 H+ (R00286, EC 1.1.1.22). Catalysed by UDPglucose 6-dehydrogenase: UGDH (135446483).
2. UDP-glucuronate => UDP-D-xylose. UDP-glucuronate <=> UDP-D-xylose + CO2 (R01384, EC 4.1.1.35). Catalysed by UDP-glucuronate decarboxylase: UXS1 (135446321).
3. UDP-D-xylose <=> UDP-L-arabinose. Reaction R01473.

Further reactions
- dTDP-glucose => dTDP-4-oxo-6-deoxy-D-glucose. dTDP-glucose <=> dTDP-4-oxo-6-deoxy-D-glucose + H2O (R06513, EC 4.2.1.46). Catalysed by dTDP-glucose 4,6-dehydratase: TGDS (135450970).
- D-Fructose 6-phosphate <=> D-Mannose 6-phosphate. D-Mannose 6-phosphate <=> D-Fructose 6-phosphate (R00772, EC 5.3.1.8). Catalysed by mannose-6-phosphate isomerase: MPI (135452102).
- N-Acetyl-alpha-D-galactosamine 1-phosphate => UDP-N-acetyl-D-galactosamine. UTP + N-Acetyl-alpha-D-galactosamine 1-phosphate <=> Diphosphate + UDP-N-acetyl-D-galactosamine (R10183, EC 2.7.7.83). Catalysed by UDP-N-acetylglucosamine/UDP-N-acetylgalactosamine diphosphorylase: UAP1, UAP1L1.
- D-Mannose 6-phosphate => 3-Deoxy-D-glycero-D-galacto-non-2-ulopyranosonate 9-phosphate. Phosphoenolpyruvate + D-Mannose 6-phosphate + H2O <=> 3-Deoxy-D-glycero-D-galacto-non-2-ulopyranosonate 9-phosphate + Orthophosphate (R11439, EC 2.5.1.132). Catalysed by sialic acid synthase: NANS.
- 3-Deoxy-D-glycero-D-galacto-non-2-ulopyranosonate => CMP-3-deoxy-D-glycero-D-galacto-non-2-ulopyranosonate. CTP + 3-Deoxy-D-glycero-D-galacto-non-2-ulopyranosonate <=> Diphosphate + CMP-3-deoxy-D-glycero-D-galacto-non-2-ulopyranosonate (R11441, EC 2.7.7.92). Catalysed by N-acylneuraminate/3-deoxy-D-glycero-D-galacto-nononate cytidylyltransferase: CMAS.
- myo-Inositol => D-Glucuronate. myo-Inositol + Oxygen <=> D-Glucuronate + H2O (R01184, EC 1.13.99.1). Catalysed by inositol oxygenase: MIOX (135458336).
- N-Acetyl-D-glucosamine => N-Acetyl-D-glucosamine 6-phosphate. ATP + N-Acetyl-D-glucosamine <=> ADP + N-Acetyl-D-glucosamine 6-phosphate (R01201, EC 2.7.1.59). Catalysed by N-acetylglucosamine kinase: NAGK (135447205).
- UDP-glucose <=> UDP-alpha-D-galactose (R00291, EC 5.1.3.2). Catalysed by UDP-glucose 4-epimerase: GALE (135457135).
- L-Fucose 1-phosphate => GDP-L-fucose. GTP + L-Fucose 1-phosphate <=> Diphosphate + GDP-L-fucose (R01951, EC 2.7.7.30). Catalysed by fucose-1-phosphate guanylyltransferase: FPGT (135450915).
- alpha-D-Glucose 6-phosphate <=> D-Fructose 6-phosphate (R13199, EC 5.3.1.9). Catalysed by glucose-6-phosphate isomerase: GPI (135452705).
- D-Fructose => D-Fructose 6-phosphate. ATP + D-Fructose <=> ADP + D-Fructose 6-phosphate (R00760, EC 2.7.1.1). Catalysed by hexokinase: HK3, 135457022.
- D-Glucosamine => D-Glucosamine 6-phosphate. ATP + D-Glucosamine <=> ADP + D-Glucosamine 6-phosphate (R01961, EC 2.7.1.1). Catalysed by hexokinase: HK3, 135457022.
- N-Acetyl-D-galactosamine => N-Acetyl-alpha-D-galactosamine 1-phosphate. N-Acetyl-D-galactosamine + ATP <=> N-Acetyl-alpha-D-galactosamine 1-phosphate + ADP (R08967, EC 2.7.1.157). Catalysed by N-acetylgalactosamine kinase: GALK2 (135452087).

Modules complete in this genome
- UDP-Glc biosynthesis, Glc => UDP-Glc (M00549)
- UDP-Gal biosynthesis, Gal => UDP-Gal (M00554)
- UDP-GlcNAc biosynthesis, eukaryotes, Fru-6P => UDP-GlcNAc (M00892)
- CMP-Neu5Ac/Neu5Gc biosynthesis, animals, UDP-GlcNAc => CMP-Neu5Ac => CMP-Neu5Gc (M00955)
- GDP-L-Fuc biosynthesis, GDP-Man => GDP-L-Fuc (M01016)
- UDP-GlcNAc biosynthesis, GlcNAc => UDP-GlcNAc (M01003)
- GDP-Man biosynthesis, Man => GDP-Man (M01015)
- GDP-Man biosynthesis, Fru-6P => GDP-Man (M01000)
